Listeria_monocytogenes_J0161_SEED_model (yw595/SEED): Isoleucine degradation
Organism: Listeria monocytogenes J0161
6 reactions and 7 genes.

1. L-Isoleucine:2-oxoglutarate aminotransferase (rxn01575), EC 2.6.1.42
   2-Oxoglutarate + L-Isoleucine <-> L-Glutamate + 3MOP  (cytosol)
   Genes: peg.578

2. rxn07434, EC 1.2.4.4
   TPP + H+ + 3MOP -> CO2 + 2-Methyl-1-hydroxybutyl-TPP  (cytosol)
   Genes: peg.1112 and peg.1113

3. rxn07435, EC 1.2.4.4
   Lipoamide + 2-Methyl-1-hydroxybutyl-TPP <-> TPP + S-(2-Methylbutanoyl)-dihydrolipoamide-E  (cytosol)
   Genes: peg.1112 and peg.1113

4. (S)-2-methylbutanoyl-CoA:enzyme N6-(dihydrolipoyl)lysine (rxn06335), EC 2.3.1.168
   Dihydrolipoamide + 2-Methylbutyryl-CoA <-> CoA + S-(2-Methylbutanoyl)-dihydrolipoamide-E  (cytosol)
   Genes: peg.1114

5. Propanoyl-CoA:acetyl-CoA C-acyltransferase (rxn00676), EC 2.3.1.16
   Acetyl-CoA + Propionyl-CoA <-> CoA + 2-Methylacetoacetyl-CoA  (cytosol)
   Genes: peg.1156

6. Dihydrolipoamide:NAD+ oxidoreductase (rxn01241), EC 1.8.1.4
   NAD + Dihydrolipoamide <-> NADH + H+ + Lipoamide  (cytosol)
   Genes: (peg.1111) or (peg.2511)